Inorganic Ion Transport and Metabolism in an organism or community that the file does not name
Subsystem of YT_bin_29_pep (JianfengLiu1/Biohydrogen_GEMs_iMeta), a genome-scale metabolic model of an organism or community that the file does not name. It holds 13 reactions and 8 genes.
The model file names no subsystems; reactions are grouped by the subsystem or pathway that their identifiers have in BiGG, VMH, KEGG or MetaCyc, so a group may be only a fragment of its pathway.

- 4 Fe2+ + 4 H+ + O2 → 4 Iron (Fe3+) + 2 H2O in the periplasm. Ferroxidase (EC 1.16.3.1), encoded by YT_bin_29_GM001638.
- ATP [cytosol] + Iron (Fe3+) [periplasm] + H2O [cytosol] → ADP [cytosol] + Iron (Fe3+) [cytosol] + H+ [cytosol] + Phosphate [cytosol]. Iron (III) transport via ABC system (periplasm to cytoplasm) (EC 3.6.3.30), no gene assigned.
- Hydrogen sulfide + 2 O2 → 2 H+ + Sulfate in the cytosol. Hydrogen sulfide oxidation, spontaneous (no gene).
- Nitrous oxide [periplasm] ⇌ Nitrous oxide [cytosol]. Nitrious oxide transport (diffusion), spontaneous (no gene).
- Ammonium [periplasm] ⇌ Ammonium [cytosol]. Ammonia reversible transport (periplasm), spontaneous (no gene).
- Nitric oxide [periplasm] ⇌ Nitric oxide [cytosol]. NO transport (diffusion), spontaneous (no gene).
- O2 [periplasm] ⇌ O2 [cytosol]. O2 transport via diffusion (periplasm), spontaneous (no gene).
- H+ [periplasm] + Phosphate [periplasm] → H+ [cytosol] + Phosphate [cytosol]. Phosphate reversible transport via symport (periplasm), encoded by YT_bin_29_GM000817.
- ATP [cytosol] + H2O [cytosol] + Phosphate [periplasm] → ADP [cytosol] + H+ [cytosol] + 2 Phosphate [cytosol]. Phosphate transport via ABC system (uptake, periplasm) (EC 3.6.3.27), encoded by YT_bin_29_GM001199.
- Selenite [extracellular space] ⇌ Selenite [cytosol]. Selenite transport via diffusion, cytosol, no gene assigned.
- Selenate [extracellular space] ⇌ Selenate [cytosol]. SELt, no gene assigned.
- Menaquinol 8 + Selenate → H2O + Menaquinone 8 + Selenite in the cytosol. Selenate reductase, encoded by YT_bin_29_GM001438.
- ATP [cytosol] + H2O [cytosol] + Zinc [periplasm] → ADP [cytosol] + H+ [cytosol] + Phosphate [cytosol] + Zinc [cytosol]. Zinc (Zn+2) transport via ABC system (periplasm) (EC 3.6.3.5), encoded by YT_bin_29_GM000018 or (YT_bin_29_GM000811 and YT_bin_29_GM000812 and YT_bin_29_GM000813).